Fructose and mannose metabolism in Lactobacillus acidophilus DSM 20079 = JCM 1132 = NBRC 13951 = CIP 76.13
Subsystem of Lactobacillus acidophilus CIP 76.13 (Tjmoutinho/Lactobacillus), a genome-scale metabolic model of Lactobacillus acidophilus DSM 20079 = JCM 1132 = NBRC 13951 = CIP 76.13. It holds 6 reactions and 6 genes.
The model file names no subsystems; reactions are grouped by the subsystem or pathway that their identifiers have in BiGG, VMH, KEGG or MetaCyc, so a group may be only a fragment of its pathway.

reaction | equation | compartment | EC | gene rule | PMID
ATP:6-deoxy-L-galactose 1-phosphotransferase | ATP + L-Fucose <=> ADP + H+ + L-Fucose 1-phosphate | cytosol | 2.7.1.52 | 1226675_._3_._peg_._134 | -
ATP:D-fructose 1-phosphotransferase | ATP + D-Fructose <=> ADP + H+ + D-fructose-1-phosphate | cytosol | 2.7.1.3 | 1226675_._3_._peg_._28 | -
ATP:D-fructose-1-phosphate 6-phosphotransferase | ATP + D-fructose-1-phosphate <=> ADP + H+ + D-fructose-1,6-bisphosphate | cytosol | 2.7.1.56 | 1226675_._3_._peg_._134 or 1226675_._3_._peg_._1719 | -
D-Fructose 1-phosphate D-glyceraldehyde-3-phosphate-lyase | D-fructose-1-phosphate <=> Glycerone-phosphate + D-Glyceraldehyde | cytosol | 4.1.2.13 | 1226675_._3_._peg_._1850 | -
L-Rhamnulose-1-phosphate lactaldehyde-lyase | L-Rhamnulose 1-phosphate <=> Glycerone-phosphate + L-Lactaldehyde | cytosol | 4.1.2.19 | 1226675_._3_._peg_._886 | -
ATP:D-glyceraldehyde 3-phosphotransferase | ATP + D-Glyceraldehyde <=> ADP + H+ + Glyceraldehyde3-phosphate | cytosol | 2.7.1.28 | 1226675_._3_._peg_._1003 | -

Genes: 1226675_._3_._peg_._1003, 1226675_._3_._peg_._134, 1226675_._3_._peg_._1719, 1226675_._3_._peg_._28, 1226675_._3_._peg_._1850, 1226675_._3_._peg_._886